Streptomycin biosynthesis in Hirschia baltica ATCC 49814
Subsystem of KBase model GCF_000023785.1, a genome-scale metabolic model of Hirschia baltica ATCC 49814. It holds 6 reactions and 10 genes.
The model file names no subsystems; reactions are grouped by the subsystem or pathway that their identifiers have in BiGG, VMH, KEGG or MetaCyc, so a group may be only a fragment of its pathway.

1. dTTP:alpha-D-glucose-1-phosphate thymidylyltransferase, EC 2.7.7.24
   Glucose-1-phosphate + TTP ⇌ PPi + dTDPglucose  (cytosol)
   Genes: HBAL_RS15895
   KEGG R02328

2. dTDPglucose 4,6-hydro-lyase, EC 4.2.1.46
   dTDPglucose → H2O + dTDP-4-oxo-6-deoxy-D-glucose  (cytosol)
   Genes: HBAL_RS15885 and HBAL_RS12030 and HBAL_RS09070
   KEGG R06513

3. dTDP-4-dehydro-6-deoxy-D-glucose 3,5-epimerase, EC 5.1.3.13
   dTDP-4-oxo-6-deoxy-D-glucose ⇌ dTDP-4-oxo-L-rhamnose  (cytosol)
   Genes: HBAL_RS15890 and HBAL_RS10760
   KEGG R06514

4. dTDP-6-deoxy-L-mannose:NADP+ 4-oxidoreductase, EC 1.1.1.133
   NADP + dTDP-rhamnose ⇌ NADPH + H+ + dTDP-4-oxo-L-rhamnose  (cytosol)
   Genes: HBAL_RS00995 and HBAL_RS16030
   KEGG R02777

5. 1D-myo-Inositol 3-phosphate phosphohydrolase, EC 3.1.3.25
   H2O + Inositol 3-phosphate → Phosphate + L-Inositol  (cytosol)
   Genes: HBAL_RS14955
   KEGG R01187

6. ATP:D-glucose 6-phosphotransferase, EC 2.7.1.1, 2.7.1.2
   ATP + D-Glucose ⇌ ADP + H+ + D-glucose-6-phosphate  (cytosol)
   Genes: HBAL_RS07740
   KEGG R00299

Genes: HBAL_RS15890, HBAL_RS10760, HBAL_RS15885, HBAL_RS12030, HBAL_RS09070, HBAL_RS15895, HBAL_RS14955, HBAL_RS07740, HBAL_RS00995, HBAL_RS16030